One subsystem of GCA_029023865.1 (dienerlab/2026_strain_course), a genome-scale metabolic model of an organism or community that the file does not name: 17 reactions and 1 gene.

1. Acyl-CoA:2-acyl-sn-glycerol-3-phosphate O-acyltransferase, EC 2.3.1.51
   Acyl-CoA + 2-Acyl-sn-glycerol 3-phosphate => H+ + CoA + 1,2-diacyl-sn-glycerol 3-phosphate  (cytosol)
   Genes: CP118969_1_122
   KEGG R02242; MetaNetX MNXR107401

2. 1-tetradecanoyl-sn-glycerol 3-phosphate O-acyltransferase (n-C12:0), EC 2.3.1.51
   H+ + Dodecanoyl-ACP + 1-dodecanoyl-sn-glycerol 3-phosphate => ACP + 1,2-didodecanoyl-sn-glycerol 3-phosphate  (cytosol)
   Genes: CP118969_1_122

3. 1-tetradecanoyl-sn-glycerol 3-phosphate O-acyltransferase (n-C14:0), EC 2.3.1.51
   H+ + Myristoyl-ACP + 1-tetradecanoyl-sn-glycerol 3-phosphate <=> ACP + 1,2-ditetradecanoyl-sn-glycerol 3-phosphate  (cytosol)
   Genes: CP118969_1_122
   MetaNetX MNXR120588

4. 1-tetradec-7-enoyl-sn-glycerol 3-phosphate O-acyltransferase (n-C14:1), EC 2.3.1.51
   Tetradecenoyl-ACP + 1-tetradec-7-enoyl-sn-glycerol 3-phosphate => ACP + 1,2-ditetradec-7-enoyl-sn-glycerol 3-phosphate  (cytosol)
   Genes: CP118969_1_122

5. 1-hexadecanoyl-sn-glycerol 3-phosphate O-acyltransferase (n-C16:0), EC 2.3.1.51
   Palmitoyl-ACP + 1-hexadecanoyl-sn-glycerol 3-phosphate => ACP + 1,2-dihexadecanoyl-sn-glycerol 3-phosphate  (cytosol)
   Genes: CP118969_1_122

6. 1-hexadec-7-enoyl-sn-glycerol 3-phosphate O-acyltransferase (n-C16:1), EC 2.3.1.51
   Hexadecenoyl-ACP + 1-hexadec-9-enoyl-sn-glycerol 3-phosphate => ACP + 1,2-dihexadec-9-enoyl-sn-glycerol 3-phosphate  (cytosol)
   Genes: CP118969_1_122

7. 1-octadecanoyl-sn-glycerol 3-phosphate O-acyltransferase (n-C18:0), EC 2.3.1.51
   H+ + Octadecanoyl-ACP + 1-octadecanoyl-sn-glycerol 3-phosphate => ACP + 1,2-dioctadecanoyl-sn-glycerol 3-phosphate  (cytosol)
   Genes: CP118969_1_122

8. 1-octadec-7-enoyl-sn-glycerol 3-phosphate O-acyltransferase (n-C18:1), EC 2.3.1.51
   Octadecenoyl-ACP + 1-octadec-11-enoyl-sn-glycerol 3-phosphate => ACP + 1,2-dioctadec-11-enoyl-sn-glycerol 3-phosphate  (cytosol)
   Genes: CP118969_1_122

9. palmitoyl-1-acylglycerol-3-phosphate O-acyltransferase, EC 2.3.1.51
   Palmitoyl-CoA + 1-hexadecanoyl-sn-glycerol 3-phosphate => CoA + 1,2-dihexadecanoyl-sn-glycerol 3-phosphate  (cytosol)
   Genes: CP118969_1_122

10. myristoyl-1-acylglycerol-3-phosphate O-acyltransferase, EC 2.3.1.51
   H+ + Myristoyl-CoA + 1-tetradecanoyl-sn-glycerol 3-phosphate => CoA + 1,2-ditetradecanoyl-sn-glycerol 3-phosphate  (cytosol)
   Genes: CP118969_1_122
   MetaNetX MNXR120587

11. stearoyl-1-acylglycerol-3-phosphate O-acyltransferase, EC 2.3.1.51
   H+ + 1-octadecanoyl-sn-glycerol 3-phosphate + strcoa => CoA + 1,2-dioctadecanoyl-sn-glycerol 3-phosphate  (cytosol)
   Genes: CP118969_1_122

12. isoheptadecanoyl-1-acylglycerol-3-phosphate O-acyltransferase, EC 2.3.1.51
   fa11coa + 1-isoheptadecanoyl-sn-glycerol 3-phosphate => H+ + CoA + 1,2-diisoheptadecanoyl-sn-glycerol 3-phosphate  (cytosol)
   Genes: CP118969_1_122

13. anteisoheptadecanoyl-1-acylglycerol-3-phosphate O-acyltransferase, EC 2.3.1.51
   fa12coa + 1-anteisoheptadecanoyl-sn-glycerol 3-phosphate => H+ + CoA + 1,2-dianteisoheptadecanoyl-sn-glycerol 3-phosphate  (cytosol)
   Genes: CP118969_1_122

14. isotetradecanoyl-1-acylglycerol-3-phosphate O-acyltransferase, EC 2.3.1.51
   fa1coa + 1-isotetradecanoyl-sn-glycerol 3-phosphate => H+ + CoA + 1,2-diisotetradecanoyl-sn-glycerol 3-phosphate  (cytosol)
   Genes: CP118969_1_122

15. isopentadecanoyl-1-acylglycerol-3-phosphate O-acyltransferase, EC 2.3.1.51
   fa3coa + 1-isopentadecanoyl-sn-glycerol 3-phosphate => H+ + CoA + 1,2-diisopentadecanoyl-sn-glycerol 3-phosphate  (cytosol)
   Genes: CP118969_1_122

16. anteisopentadecanoyl-1-acylglycerol-3-phosphate O-acyltransferase, EC 2.3.1.51
   fa4coa + 1-anteisopentadecanoyl-sn-glycerol 3-phosphate => H+ + CoA + 1,2-dianteisopentadecanoyl-sn-glycerol 3-phosphate  (cytosol)
   Genes: CP118969_1_122

17. isohexadecanoyl-1-acylglycerol-3-phosphate O-acyltransferase, EC 2.3.1.51
   fa6coa + 1-isohexadecanoyl-sn-glycerol 3-phosphate => H+ + CoA + 1,2-diisohexadecanoyl-sn-glycerol 3-phosphate  (cytosol)
   Genes: CP118969_1_122

Subsystem: oleate biosynthesis III (cyanobacteria)